2-Oxocarboxylic acid metabolism - Acidilutibacter cellobiosedens
KEGG pathway spoa01210
Organism: Acidilutibacter cellobiosedens (Prokaryotes > Bacteria > other Bacillota > Acidilutibacter)
The steps and any description are KEGG's general ones. This genome's genes are matched to them by orthology.
Class: Pathway map

2-Oxocarboxylic acids, also called 2-oxo acids and alpha-keto acids, are the most elementary set of metabolites that includes pyruvate (2-oxopropanoate), 2-oxobutanoate, oxaloacetate (2-oxosuccinate) and 2-oxoglutarate. This diagram illustrates the architecture of chain extension and modification reaction modules for 2-oxocarboxylic acids. The chain extension module RM001 is a tricarboxylic pathway where acetyl-CoA derived carbon is used to extend the chain length by one. The chain modification modules RM002 (including RM032) and RM033, together with a reductive amination step (RC00006 or RC00036), generate basic and branched-chain amino acids, respectively. The modification module RM030 is used in the biosynthesis of glucosinolates, a class of plant secondary metabolites, for conversion to oxime followed by addition of thio-glucose moiety. Furthermore, the chain extension from 2-oxoadipate to 2-oxosuberate is followed by coenzyme B biosynthesis in methonogenic archaea.

Citrate cycle, first carbon oxidation, oxaloacetate => 2-oxoglutarate (module M00010, complete in this genome)
Step 1: Oxaloacetate + Acetyl-CoA => Citrate. Citrate + CoA <=> Acetyl-CoA + H2O + Oxaloacetate (R00351, EC 2.3.3.3). Catalysed by citrate (Re)-synthase: EQM13_05545.
Step 2: Citrate => Isocitrate. Citrate <=> cis-Aconitate + H2O (R01325, EC 4.2.1.3). Catalysed by aconitate hydratase: EQM13_05550. Then: Isocitrate <=> cis-Aconitate + H2O (R01900, EC 4.2.1.3). Catalysed by aconitate hydratase: EQM13_05550. Alternatively: Citrate <=> Isocitrate (R01324, EC 4.2.1.3). Catalysed by aconitate hydratase: EQM13_05550.
Step 3: Isocitrate => 2-Oxoglutarate. Isocitrate + NAD+ <=> 2-Oxoglutarate + CO2 + NADH + H+ (R00709, EC 1.1.1.41). Catalysed by isocitrate dehydrogenase (NAD+): EQM13_05555.

Pyruvate oxidation, pyruvate => acetyl-CoA (module M00307, complete in this genome)
Step 1: Pyruvate + Thiamin diphosphate => 2-(alpha-Hydroxyethyl)thiamine diphosphate. Reaction R00014. No gene is listed for this step.
Step 2: 2-(alpha-Hydroxyethyl)thiamine diphosphate + Enzyme N6-(lipoyl)lysine => [Dihydrolipoyllysine-residue acetyltransferase] S-acetyldihydrolipoyllysine + Thiamin diphosphate. Reaction R03270. No gene is listed for this step.
Step 3: [Dihydrolipoyllysine-residue acetyltransferase] S-acetyldihydrolipoyllysine => Acetyl-CoA + Enzyme N6-(dihydrolipoyl)lysine. Acetyl-CoA + Enzyme N6-(dihydrolipoyl)lysine <=> CoA + [Dihydrolipoyllysine-residue acetyltransferase] S-acetyldihydrolipoyllysine (R02569, EC 2.3.1.12). Catalysed by pyruvate dehydrogenase E2 component (dihydrolipoyllysine-residue acetyltransferase): EQM13_01760, EQM13_14655.
  Alternative to steps 1-3: Pyruvate => Acetyl-CoA. Pyruvate + CoA + NAD+ <=> Acetyl-CoA + CO2 + NADH + H+ (R00209, EC 1.2.1.104). Catalysed by dihydrolipoyl dehydrogenase: lpdA (EQM13_01765), lpdA (EQM13_02510), lpdA (EQM13_14650); pyruvate dehydrogenase E2 component (dihydrolipoyllysine-residue acetyltransferase): EQM13_01760, EQM13_14655. Alternatively: 2 Reduced ferredoxin + Acetyl-CoA + CO2 + 2 H+ <=> 2 Oxidized ferredoxin + Pyruvate + CoA (R01196, EC 1.2.7.1, 1.2.7.11). Catalysed by pyruvate ferredoxin oxidoreductase alpha subunit: porA (EQM13_05465); pyruvate ferredoxin oxidoreductase beta subunit: EQM13_05470; pyruvate ferredoxin oxidoreductase delta subunit: EQM13_05460; pyruvate ferredoxin oxidoreductase gamma subunit: EQM13_05455; 2-oxoglutarate/2-oxoacid ferredoxin oxidoreductase subunit alpha: EQM13_09045, vorB (EQM13_13930); 2-oxoglutarate/2-oxoacid ferredoxin oxidoreductase subunit beta: EQM13_09040, EQM13_13925; pyruvate-ferredoxin/flavodoxin oxidoreductase: nifJ (EQM13_04675). Alternatively: Pyruvate + CoA + Oxidized flavodoxin <=> Acetyl-CoA + CO2 + Reduced flavodoxin (R10866, EC 1.2.8.1). Catalysed by pyruvate-ferredoxin/flavodoxin oxidoreductase: nifJ.
Step 4: Enzyme N6-(dihydrolipoyl)lysine => Enzyme N6-(lipoyl)lysine. Enzyme N6-(dihydrolipoyl)lysine + NAD+ <=> Enzyme N6-(lipoyl)lysine + NADH + H+ (R07618, EC 1.8.1.4). Catalysed by dihydrolipoyl dehydrogenase: lpdA.

Further reactions
  3-Methyl-2-oxobutanoic acid <=> L-Valine. L-Valine + 2-Oxoglutarate <=> 3-Methyl-2-oxobutanoic acid + L-Glutamate (R01214, EC 2.6.1.42). Catalysed by branched-chain amino acid aminotransferase: EQM13_13335.
  (S)-3-Methyl-2-oxopentanoic acid <=> L-Isoleucine. L-Isoleucine + 2-Oxoglutarate <=> (S)-3-Methyl-2-oxopentanoic acid + L-Glutamate (R02199, EC 2.6.1.42). Catalysed by branched-chain amino acid aminotransferase: EQM13_13335.
  L-Aspartate => 4-Phospho-L-aspartate. ATP + L-Aspartate <=> ADP + 4-Phospho-L-aspartate (R00480, EC 2.7.2.4). Catalysed by aspartate kinase: dapG (EQM13_08720).
  4-Phospho-L-aspartate => L-Aspartate 4-semialdehyde. L-Aspartate 4-semialdehyde + Orthophosphate + NADP+ <=> 4-Phospho-L-aspartate + NADPH + H+ (R02291, EC 1.2.1.11). Catalysed by aspartate-semialdehyde dehydrogenase: asd (EQM13_06810).
  Links 2-Oxoglutarate + L-Phenylalanine and L-Glutamate + Phenylpyruvate. L-Phenylalanine + 2-Oxoglutarate <=> Phenylpyruvate + L-Glutamate (R00694, EC 2.6.1.1). Catalysed by aspartate aminotransferase: EQM13_08795, EQM13_08965.
  Links 2-Oxoglutarate + L-Tyrosine and L-Glutamate + 3-(4-Hydroxyphenyl)pyruvate. L-Tyrosine + 2-Oxoglutarate <=> 3-(4-Hydroxyphenyl)pyruvate + L-Glutamate (R00734, EC 2.6.1.1). Catalysed by aspartate aminotransferase: EQM13_08795, EQM13_08965.
  2-Oxoglutarate => Succinyl-CoA. 2 Reduced ferredoxin + Succinyl-CoA + CO2 + 2 H+ <=> 2 Oxidized ferredoxin + 2-Oxoglutarate + CoA (R01197, EC 1.2.7.11, 1.2.7.3). Catalysed by 2-oxoglutarate/2-oxoacid ferredoxin oxidoreductase subunit alpha: EQM13_09045, vorB; 2-oxoglutarate/2-oxoacid ferredoxin oxidoreductase subunit beta: EQM13_09040, EQM13_13925; 2-oxoglutarate ferredoxin oxidoreductase subunit delta: EQM13_09050, EQM13_13935; 2-oxoglutarate ferredoxin oxidoreductase subunit gamma: EQM13_09035, EQM13_13920.
  2-Oxoglutarate => Succinyl-CoA. 2-Oxoglutarate + CoA + NAD+ <=> Succinyl-CoA + CO2 + NADH + H+ (R08549, EC 1.2.1.105). Catalysed by dihydrolipoyl dehydrogenase: lpdA.
  2-Oxoadipate => Glutaryl-CoA. 2-Oxoadipate + CoA + NAD+ <=> Glutaryl-CoA + CO2 + NADH + H+ (R01933, EC 1.2.1.-). Catalysed by dihydrolipoyl dehydrogenase: lpdA.
  2-Oxoadipate <=> L-2-Aminoadipate. L-2-Aminoadipate + 2-Oxoglutarate <=> 2-Oxoadipate + L-Glutamate (R01939, EC 2.6.1.39). Catalysed by 2-aminoadipate transaminase: EQM13_00145.
  3-Methyl-2-oxobutanoic acid => 2-Methylpropanoyl-CoA. 3-Methyl-2-oxobutanoic acid + CoA + NAD+ <=> 2-Methylpropanoyl-CoA + CO2 + NADH + H+ (R01210, EC 1.2.1.25). Catalysed by dihydrolipoyl dehydrogenase: lpdA.
  2-Oxobutanoate => Propanoyl-CoA. 2 Oxidized ferredoxin + 2-Oxobutanoate + CoA <=> 2 Reduced ferredoxin + Propanoyl-CoA + CO2 + 2 H+ (R01199, EC 1.2.7.1). Catalysed by pyruvate ferredoxin oxidoreductase alpha subunit: porA; pyruvate ferredoxin oxidoreductase beta subunit: EQM13_05470; pyruvate ferredoxin oxidoreductase delta subunit: EQM13_05460; pyruvate ferredoxin oxidoreductase gamma subunit: EQM13_05455.
  2-Oxobutanoate <=> (S)-2-Aminobutanoate. (S)-2-Aminobutanoate + 2-Oxoglutarate <=> 2-Oxobutanoate + L-Glutamate (R10991, EC 2.6.1.42). Catalysed by branched-chain amino acid aminotransferase: EQM13_13335.
  (S)-3-Methyl-2-oxopentanoic acid => (S)-2-Methylbutanoyl-CoA. (S)-3-Methyl-2-oxopentanoic acid + CoA + NAD+ <=> (S)-2-Methylbutanoyl-CoA + CO2 + NADH + H+ (R03171, EC 1.2.1.25). Catalysed by dihydrolipoyl dehydrogenase: lpdA.
  Oxaloacetate <=> L-Aspartate. L-Aspartate + 2-Oxoglutarate <=> Oxaloacetate + L-Glutamate (R00355, EC 2.6.1.1). Catalysed by aspartate aminotransferase: EQM13_08795, EQM13_08965.
  4-Methyl-2-oxopentanoate <=> L-Leucine. L-Leucine + 2-Oxoglutarate <=> 4-Methyl-2-oxopentanoate + L-Glutamate (R01090, EC 2.6.1.42). Catalysed by branched-chain amino acid aminotransferase: EQM13_13335.
  4-Methyl-2-oxopentanoate => 3-Methylbutanoyl-CoA. 4-Methyl-2-oxopentanoate + CoA + NAD+ <=> 3-Methylbutanoyl-CoA + CO2 + NADH + H+ (R01651, EC 1.2.1.25). Catalysed by dihydrolipoyl dehydrogenase: lpdA.
  L-Alanine <=> Pyruvate. L-Alanine + Glyoxylate <=> Pyruvate + Glycine (R00369, EC 2.6.1.-). Catalysed by 2-aminoadipate transaminase: EQM13_00145.
  Links 2-Oxo-5-methylthiopentanoic acid and Homomethionine. 2-Oxo-5-methylthiopentanoic acid + L-Amino acid <=> Homomethionine + 2-Oxo acid (R08622, EC 2.6.1.-). Catalysed by branched-chain amino acid aminotransferase: EQM13_13335.
  Links 2-Oxo-6-methylthiohexanoic acid and Dihomomethionine. 2-Oxo-6-methylthiohexanoic acid + L-Amino acid <=> Dihomomethionine + 2-Oxo acid (R08626, EC 2.6.1.-). Catalysed by branched-chain amino acid aminotransferase: EQM13_13335.

Modules complete in this genome
  Citrate cycle, first carbon oxidation, oxaloacetate => 2-oxoglutarate (M00010)
  Pyruvate oxidation, pyruvate => acetyl-CoA (M00307)

Related pathways
  Citrate cycle (TCA cycle); Arginine biosynthesis; Alanine, aspartate and glutamate metabolism; Glycine, serine and threonine metabolism; Cysteine and methionine metabolism; Valine, leucine and isoleucine biosynthesis; Lysine biosynthesis; Lysine degradation; Pyruvate metabolism; Propanoate metabolism; Methane metabolism
